103817.8 (emmamglass/ProbioticsAndWomensHealth): Valine, leucine and isoleucine degradation
Organism: Janibacter terrae
21 reactions and 47 genes.
The model file names no subsystems; reactions are grouped by the subsystem or pathway that their identifiers have in BiGG, VMH, KEGG or MetaCyc, so a group may be only a fragment of its pathway.
Identifiers like jte:ASJ30_13260 are KEGG genes, often of other species, which seem to stand in for this genome's matching genes.

1. (S)-3-Hydroxyisobutyryl-CoA hydro-lyase (rxn02949_c), EC 4.2.1.17
   Methacrylyl-CoA + H2O <-> (S)-3-Hydroxyisobutyryl-CoA  (cytosol)
   Genes: jte:ASJ30_13260 or jte:ASJ30_13905 or pbor:BSF38_01979 or jte:ASJ30_10165 or jte:ASJ30_13535 or dex:HWD60_13890 or jte:ASJ30_13455 or sdf:ACG33_12435 or jte:ASJ30_00315 or dbr:Deba_0530

2. Unsaturated Acyl-Coa Hydratase (rxn37861_c), EC 4.2.1.17
   2-methyl-3-hydroxy-butyryl-CoA <-> Tiglyl-CoA + H2O  (cytosol)
   Genes: jte:ASJ30_13260 or jte:ASJ30_13905 or pbor:BSF38_01979 or jte:ASJ30_10165 or jte:ASJ30_13535 or dex:HWD60_13890 or jte:ASJ30_13455 or sdf:ACG33_12435 or jte:ASJ30_00315 or dbr:Deba_0530

3. (R)-Methylmalonyl-Coa Coa-Carbonylmutase (rxn20202_c), EC 5.4.99.2
   L-methylmalonyl-CoA <-> Succinyl-CoA  (cytosol)
   Genes: jte:ASJ30_02940 or pfla:Pflav_041560 or jte:ASJ30_02935

4. (2S,3S)-3-hydroxy-2-methylbutanoyl-CoA:NAD+ oxidoreductase (rxn35545_c), EC 1.1.1.178, 1.1.1.35
   NAD + 2-methyl-3-hydroxy-butyryl-CoA <-> 2-Methylacetoacetyl-CoA + NADH + H+  (cytosol)
   Genes: pbor:BSF38_01979 or sale:EPH95_16455 or jte:ASJ30_00315 or aln:AS19_06730

5. Acetyl-Coa C-Acyltransferase (rxn33120_c), EC 2.3.1.16, 2.3.1.9
   CoA + 2-Methylacetoacetyl-CoA <-> Acetyl-CoA + Propionyl-CoA  (cytosol)
   Genes: jte:ASJ30_13460 or jte:ASJ30_06945

6. Propionyl-Coa Carboxylase (rxn20619_c), EC 6.4.1.3
   Propionyl-CoA + ATP + H2CO3 -> D-methylmalonyl-CoA + ADP + Phosphate + H+  (cytosol)
   Genes: jte:ASJ30_11460 or jte:ASJ30_11395 or jte:ASJ30_09335 or jte:ASJ30_11320

7. Methylmalonyl-Coa Epimerase (rxn01996_c), EC 5.1.99.1
   L-methylmalonyl-CoA <-> D-methylmalonyl-CoA  (cytosol)
   Genes: jte:ASJ30_04340

8. Methylmalonate-Semialdehyde Dehydrogenase (Acylating) (rxn35548_c), EC 1.2.1.27
   NAD + CoA + (2S)-2-methyl-3-oxopropanoate <-> NADH + CO2 + Propionyl-CoA  (cytosol)
   Genes: jte:ASJ30_16040

9. 3-Hydroxy-2-methylpropanoate:NAD+ oxidoreductase (rxn35544_c), EC 1.1.1.31, 1.1.1.35
   (2R)-3-hydroxy-2-methylpropanoate + NAD <-> (2S)-2-methyl-3-oxopropanoate + NADH + H+  (cytosol)
   Genes: pbor:BSF38_01979 or rhj:HZY79_16025 or roa:Pd630_LPD01869 or jte:ASJ30_00315

10. Isovaleryl-Coa Dehydrogenase (rxn27956_c), EC 1.3.8.4, 1.3.99.10, 1.3.99.3
   Isovaleryl-CoA + FAD <-> FADH2 + Dimethylacryloyl-CoA  (cytosol)
   Genes: jte:ASJ30_13765 or rpa:RPA1708 or mit:OCO_13430 or rpa:RPA1709 or jte:ASJ30_02545 or mrd:Mrad2831_3261 or jte:ASJ30_02600 or jte:ASJ30_13660 or rpa:RPA1710 or rha:RHA1_ro10306 or fre:Franean1_4497 or pbf:CFX0092_A0395 or jte:ASJ30_00325 or ptx:ABW99_16560 or dit:C3V38_08715

11. Enoyl-Coa Hydratase, 3-Hydroxyisovaleryl-Coa Forming (rxn35541_c), EC 4.2.1.17
   Dimethylacryloyl-CoA + H2O <-> 3-Hydroxyisovaleryl-CoA  (cytosol)
   Genes: jte:ASJ30_13260 or jte:ASJ30_13905 or pbor:BSF38_01979 or jte:ASJ30_10165 or jte:ASJ30_13535 or dex:HWD60_13890 or jte:ASJ30_13455 or sdf:ACG33_12435 or jte:ASJ30_00315 or dbr:Deba_0530

12. (S)-Methylmalonate semialdehyde:NAD+ oxidoreductase (rxn32720_c), EC 1.2.1.3
   3-Oxo-2-methylpropanoate + H2O + NAD <-> Methylmalonate + NADH + 2 H+  (cytosol)
   Genes: sld:T261_0279

13. L-Valine:NAD+ oxidoreductase(deaminating) (rxn01045_c), EC 1.4.1.-, 1.4.1.23, 1.4.1.9
   H2O + NAD + L-Valine <-> NADH + NH3 + H+ + 3-Methyl-2-oxobutanoate  (cytosol)
   Genes: jte:ASJ30_03035 or pei:H9L10_15330 or ase:ACPL_4325

14. 3-methyl-2-oxobutanoate dehydrogenase (rxn35549_c), EC 1.2.4.4
   TPP + H+ + 3-Methyl-2-oxobutanoate <-> CO2 + 2-Methyl-1-hydroxypropyl-TPP  (cytosol)
   Genes: stq:Spith_2022

15. 3-methyl-2-oxobutanoate dehydrogenase, 2-Methyl-1-hydroxypropyl-ThPP transforming (rxn35551_c), EC 1.2.4.4
   2-Methyl-1-hydroxypropyl-TPP + Lipoamide <-> TPP + S-(2-Methylpropionyl)-dihydrolipoamide  (cytosol)
   Genes: stq:Spith_2022

16. 3-methyl-2-oxobutanoate dehydrogenase, 4-Methyl-2-oxopentanoate transforming (rxn35554_c), EC 1.2.4.4
   4MOP + TPP + H+ <-> 3-Methyl-1-hydroxybutyl-TPP + CO2  (cytosol)
   Genes: stq:Spith_2022

17. 3-methyl-2-oxobutanoate dehydrogenase, 3-Methyl-2-oxopentanoate transforming (rxn35553_c), EC 1.2.4.4
   3MOP + TPP + H+ <-> 2-Methyl-1-hydroxybutyl-TPP + CO2  (cytosol)
   Genes: stq:Spith_2022

18. Valine Transaminase (rxn38055_c), EC 2.6.1.42, 2.6.1.6
   2-Oxoglutarate + L-Valine <-> L-Glutamate + 3-Methyl-2-oxobutanoate  (cytosol)
   Genes: jte:ASJ30_04650 or jte:ASJ30_07075

19. Isoleucine Transaminase (rxn38053_c), EC 2.6.1.42
   2-Oxoglutarate + L-Isoleucine <-> L-Glutamate + 3MOP  (cytosol)
   Genes: jte:ASJ30_04650 or jte:ASJ30_07075

20. BRANCHED-CHAINAMINOTRANSFERLEU-RXN (rxn38054_c), EC 2.6.1.42, 2.6.1.6, 2.6.1.67
   2-Oxoglutarate + L-Leucine <-> L-Glutamate + 4MOP  (cytosol)
   Genes: jte:ASJ30_04650 or jte:ASJ30_07075

21. L-leucine:NAD+ oxidoreductase(deaminating) (rxn00804_c), EC 1.4.1.9
   L-Leucine + H2O + NAD <-> 4MOP + NADH + NH3 + H+  (cytosol)
   Genes: jte:ASJ30_03035 or ase:ACPL_4325